zebraGEM2_model (sysbiolux/IDARE-QuickStart): Transport, Peroxisomal
Organism: an organism or community that the file does not name
24 reactions.
The model file names no subsystems; reactions are grouped by the subsystem or pathway that their identifiers have in BiGG, VMH, KEGG or MetaCyc, so a group may be only a fragment of its pathway.

- 4-Hydroxy-2-oxoglutarate [cytoplasm] → 4-Hydroxy-2-oxoglutarate [peroxisomal matrix]. Transport of D-4-Hydroxy-2-oxoglutarate [peroxisomal membrane], no gene assigned.
- Acetoacetate [cytoplasm] ⇌ Acetoacetate [peroxisomal matrix]. acetoacetate intracellular transport unknown mechanism, no gene assigned.
- Acetaldehyde [peroxisomal matrix] ⇌ Acetaldehyde [cytoplasm]. acetaldehyde peroxisomal diffusion, no gene assigned.
- ADP [cytoplasm] ⇌ ADP [peroxisomal matrix]. ADP transporter, peroxisomal, no gene assigned.
- 2-Oxoglutarate [cytoplasm] ⇌ 2-Oxoglutarate [peroxisomal matrix]. AKG transporter, peroxisome, no gene assigned.
- AMP [cytoplasm] ⇌ AMP [peroxisomal matrix]. AMP transporter, peroxisome, no gene assigned.
- ATP [cytoplasm] ⇌ ATP [peroxisomal matrix]. ATP transporter, peroxisomal, no gene assigned.
- FADH2 [cytoplasm] ⇌ FADH2 [peroxisomal matrix]. FADH2 transporter, peroxisomal, no gene assigned.
- FAD [cytoplasm] ⇌ FAD [peroxisomal matrix]. FAD transporter, peroxisomal, no gene assigned.
- Glycolate [cytoplasm] → Glycolate [peroxisomal matrix]. glycolate transport into peroxisome, no gene assigned.
- Glycine [cytoplasm] ⇌ Glycine [peroxisomal matrix]. glycine passive transport to peroxisome, no gene assigned.
- Hydrogen peroxide [cytoplasm] ⇌ Hydrogen peroxide [peroxisomal matrix]. hydrogen peroxide peroxisomal transport via diffusion, no gene assigned.
- Hypoxanthine [cytoplasm] → Hypoxanthine [peroxisomal matrix]. hypoxanthine diffusion in peroxisome, no gene assigned.
- H+ [cytoplasm] ⇌ H+ [peroxisomal matrix]. H transporter, peroxisome, no gene assigned.
- NADH [cytoplasm] → NADH [peroxisomal matrix]. NADH transporter, peroxisome, no gene assigned.
- NADPH [cytoplasm] → NADPH [peroxisomal matrix]. NADPH transporter, peroxisome, no gene assigned.
- NADP+ [peroxisomal matrix] → NADP+ [cytoplasm]. NADP transporter, peroxisome, no gene assigned.
- NADH [peroxisomal matrix] → NADH [cytoplasm]. NAD transporter, peroxisome, no gene assigned.
- Diphosphate [cytoplasm] ⇌ Diphosphate [peroxisomal matrix]. Diphosphate transporter, peroxisome, no gene assigned.
- L-Serine [cytoplasm] ⇌ L-Serine [peroxisomal matrix]. L-serine transport, peroxisomal, no gene assigned.
- Xanthine [cytoplasm] → Xanthine [peroxisomal matrix]. xanthine diffusion in peroxisome, no gene assigned.
- H2O [cytoplasm] ⇌ H2O [peroxisomal matrix]. Exchange water, peroxisome, no gene assigned.
- O2 [cytoplasm] ⇌ O2 [peroxisomal matrix]. Exchange oxygen, peroxisome, no gene assigned.
- CO2 [cytoplasm] ⇌ CO2 [peroxisomal matrix]. Exchange carbon dioxide, peroxisome, no gene assigned.